putrescine degradation I in an organism or community that the file does not name
Subsystem of GCA_000010425.1 (dienerlab/2026_strain_course), a genome-scale metabolic model of an organism or community that the file does not name. It holds 5 reactions and 2 genes.

- 2 H+ + NADH + beta-Alanine <-> H2O + NAD + 3-Aminopropanal in the cytosol. 3-aminopropanal:NAD+ oxidoreductase (EC 1.2.1.3), encoded by AP009256_1_330.
- 2-Oxoglutarate + Putrescine -> L-Glutamate + 4-Aminobutanal in the cytosol. putrescine:2-oxoglutarate aminotransferase (EC 2.6.1.82), encoded by AP009256_1_959.
- H+ + 2-Oxoglutarate + alpha,omega-Diamine <-> L-Glutamate + omega-Aminoaldehyde in the cytosol. diamine:2-oxoglutarate aminotransferase (EC 2.6.1.82), encoded by AP009256_1_959.
- H2O + NAD + 4-Aminobutanal -> 2 H+ + NADH + GABA in the cytosol. 4-aminobutanal:NAD+ 1-oxidoreductase (EC 1.2.1.3), encoded by AP009256_1_330.
- 4-Aminobutanal <-> H2O + 1-Pyrroline in the cytosol. rxn05118 (EC 2.6.1.82), encoded by AP009256_1_959.